One subsystem of 39777.9 (emmamglass/Bacterial_Pathogens_GENRE_Database), a genome-scale metabolic model of Veillonella atypica: 53 reactions and 64 genes.
The model file names no subsystems; reactions are grouped by the subsystem or pathway that their identifiers have in BiGG, VMH, KEGG or MetaCyc, so a group may be only a fragment of its pathway.
Gene identifiers with a prefix, such as vat:B7L28_05645, appear to be sequence matches in KEGG and can belong to other species.

1. Precorrin 8X 11,12-methylmutase, EC 5.4.1.2, 5.4.99.61
   Precorrin 8 + 3 H+ <=> Hydrogenobyrinate  (cytosol)
   Genes: vat:B7L28_05645

2. rxn06887, EC 6.3.5.9
   2 H2O + 2 ATP + 2 L-Glutamine + Hydrogenobyrinate <=> Hydrogenobyrinate diamide + 2 ADP + 2 Phosphate + 2 L-Glutamate + 2 H+  (cytosol)
   Genes: vat:B7L28_05580

3. Glutamate--Trna Ligase, EC 6.1.1.17, 6.1.1.24
   L-Glutamate + tRNA-Glu + ATP <=> L-Glutamyl-tRNA-Glu + PPi + AMP + H+  (cytosol)
   Genes: vat:B7L28_05550 or vat:B7L28_04970

4. L-Glutamate-Semialdehyde: Nadp+ Oxidoreductase(L-Glutamyl-Trna(Glu)-Forming), EC 1.2.1.70
   NADPH + H+ + L-Glutamyl-tRNA-Glu <=> NADP + L-Glutamate1-semialdehyde + tRNA-Glu  (cytosol)
   Genes: vat:B7L28_07210

5. (S)-4-Amino-5-oxopentanoate 4,5-aminomutase, EC 5.4.3.8
   L-Glutamate1-semialdehyde <=> 5-Aminolevulinate  (cytosol)
   Genes: vat:B7L28_07190

6. 5-Aminolevulinate hydro-lyase(adding 5-aminolevulinate and, EC 4.2.1.24
   2 5-Aminolevulinate => 2 H2O + H+ + Porphobilinogen  (cytosol)
   Genes: vat:B7L28_07195

7. (4-[2-carboxyethyl]-3-[carboxymethyl]pyrrol-2-yl)methyltransferase (hydrolysing), EC 2.5.1.61, 4.3.1.8
   4 Porphobilinogen + H2O => Hydroxymethylbilane + 4 NH3  (cytosol)
   Genes: vat:B7L28_07205

8. Hydroxymethylbilane hydro-lyase(cyclizing), EC 4.2.1.75
   Hydroxymethylbilane <=> H2O + UroporphyrinogenIII  (cytosol)
   Genes: vat:B7L28_07200

9. Uroporphyrinogen Iii Decarboxylase, EC 4.1.1.37
   UroporphyrinogenIII + 4 H+ => CoproporphyrinogenIII + 4 CO2  (cytosol)
   Genes: vat:B7L28_08455

10. Coproporphyrinogen-Iii:S-Adenosyl-L-Methionine Oxidoreductase(Decarboxylating), EC 1.3.98.3, 1.3.99.22
   2 S-Adenosyl-L-methionine + CoproporphyrinogenIII <=> ProtoporphyrinogenIX + 2 5'-Deoxyadenosine + 2 CO2 + 2 L-Methionine  (cytosol)
   Genes: pbt:ING2E5B_1332 or vdn:NCTC11831_01068 or vat:B7L28_06080 or clb:Clo1100_2335 or kbs:EPA93_30765 or grl:LPB144_08830

11. Protoporphyrinogen Oxidase (Ppox), EC 1.3.3.4
   3 O2 + 2 ProtoporphyrinogenIX <=> 6 H2O + 2 Protoporphyrin  (cytosol)
   Genes: vat:B7L28_08445

12. FCLT, EC 4.99.1.1
   Protoporphyrin + Fe2+ <=> Heme + 2 H+  (cytosol)
   Genes: vat:B7L28_08450 or aji:C0Z10_02090

13. Magnesium-protoporphyrin IX chelatase, EC 6.6.1.1
   Mg + H2O + ATP + Protoporphyrin <=> Mg-protoporphyrin IX + ADP + Phosphate + 3 H+  (cytosol)
   Genes: tid:Thein_1998 or vat:B7L28_00605 or vat:B7L28_00610

14. Magnesium Protoporphyrin Ix Methyltransferase, EC 2.1.1.11
   S-Adenosyl-L-methionine + H+ + Mg-protoporphyrin IX <=> S-Adenosyl-homocysteine + Mg-Protoporphyrin IX 13-monomethyl ester  (cytosol)
   Genes: pph:Ppha_2584

15. S-Adenosyl-L-methionine:precorrin-4 C20-methyltransferase, EC 2.1.1.130
   Precorrin 2 + S-Adenosyl-L-methionine <=> Precorrin 3A + S-Adenosyl-homocysteine + H+  (cytosol)
   Genes: vat:B7L28_05585

16. S-adenosyl-L-methionine:cobalt-factor-II C20-methyltransferase, EC 2.1.1.151
   S-Adenosyl-L-methionine + Cobalt-precorrin 2 <=> Cobalt-factor III + S-Adenosyl-homocysteine + H+  (cytosol)
   Genes: vat:B7L28_05585

17. rxn07588, EC 2.1.1.-, 2.1.1.132
   S-Adenosyl-L-methionine + Cobalt-precorrin 6B <=> Cobalt-precorrin 7 + S-Adenosyl-homocysteine + H+  (cytosol)
   Genes: vat:B7L28_05670

18. S-Adenosyl-L-Methionine:Precorrin-7 C15-Methyltransferase (C-12-Decarboxylating), EC 2.1.1.196
   S-Adenosyl-L-methionine + Cobalt-precorrin 7 <=> CO2 + S-Adenosyl-homocysteine + Cobalt-precorrin 8  (cytosol)
   Genes: vat:B7L28_05675

19. Uroporphyrinogen Methyltransferase, EC 2.1.1.107
   2 S-Adenosyl-L-methionine + UroporphyrinogenIII <=> 2 S-Adenosyl-homocysteine + H+ + Precorrin 2  (cytosol)
   Genes: vat:B7L28_07200

20. S-Adenosyl-L-Methionine:Cobalt-Precorrin-5B (C1)-Methyltransferase, EC 2.1.1.195
   S-Adenosyl-L-methionine + Cobalt-precorrin 5B <=> Cobalt-precorrin 6 + S-Adenosyl-homocysteine + H+  (cytosol)
   Genes: fpra:CG447_11805 or vat:B7L28_05680 or fpa:FPR_29210 or pth:PTH_0951

21. S-Adenosyl-L-methionine:precorrin-3B C17-methyltransferase, EC 2.1.1.131
   Precorrin 3B + S-Adenosyl-L-methionine <=> Precorrin 4 + S-Adenosyl-homocysteine + 2 H+  (cytosol)
   Genes: vat:B7L28_05655 or fgo:C4N16_00305

22. precorrin-3B C17-methyltransferase, EC 2.1.1.131
   Cobalt-precorrin 3 + S-Adenosyl-L-methionine <=> Cobalt-precorrin 4 + S-Adenosyl-homocysteine + H+  (cytosol)
   Genes: vat:B7L28_05655 or fgo:C4N16_00305

23. S-adenosyl-L-methionine:precorrin-4 C11 methyltransferase, EC 2.1.1.133
   S-Adenosyl-L-methionine + Precorrin 4 <=> Precorrin 5 + S-Adenosyl-homocysteine + H+  (cytosol)
   Genes: vat:B7L28_05665

24. Precorrin-4 C11-Methyltransferase, EC 2.1.1.133
   S-Adenosyl-L-methionine + Cobalt-precorrin 4 <=> S-Adenosyl-homocysteine + Cobalt-precorrin 5  (cytosol)
   Genes: vat:B7L28_05665

25. Cobalt-Precorrin5A Hydrolase, EC 3.7.1.12
   Cobalt-precorrin 5 + H2O <=> Cobalt-precorrin 5B + H+ + Acetaldehyde  (cytosol)
   Genes: vat:B7L28_05660

26. precorrin-6A reductase, EC 1.3.1.54
   NADPH + 2 H+ + Cobalt-precorrin 6 <=> Cobalt-precorrin 6B + NADP  (cytosol)
   Genes: vat:B7L28_05650

27. S-Adenosyl-L-methionine:uroporphyrin-III C-methyltransferase, EC 1.3.1.76
   NAD + Precorrin 2 <=> NADH + 2 H+ + Sirohydrochlorin  (cytosol)
   Genes: vat:B7L28_07215

28. Anaerobic Cobalt Chelatase, EC 4.99.1.3
   Co2+ + Sirohydrochlorin <=> Cobalt-precorrin 2 + 2 H+  (cytosol)
   Genes: vat:B7L28_05590 or vat:B7L28_05595 or vbc:C5Q97_14600 or kal:KALB_1452 or vat:B7L28_05625

29. Sirohydrochlorin Ferrochelatase, EC 4.99.1.4
   Sirohydrochlorin + Fe2+ <=> Siroheme + 2 H+  (cytosol)
   Genes: vat:B7L28_07215

30. precorrin-8X methylmutase, EC 5.4.1.2, 5.4.99.60
   Cobalt-precorrin 8 <=> Cobyrinate + H+  (cytosol)
   Genes: vat:B7L28_05645

31. Cobyrinate:L-Glutamine Amido-Ligase (Adp-Forming), EC 6.3.5.11
   2 H2O + 2 ATP + 2 L-Glutamine + Cobyrinate <=> Cob(II)yrinate diamide + 2 ADP + 2 Phosphate + 2 L-Glutamate + 2 H+  (cytosol)
   Genes: vat:B7L28_05580

32. adenosylcobyric acid synthase (glutamine-hydrolysing), EC 6.3.5.10
   Adenosyl cobyrinate diamide + 4 H2O + 4 ATP + 4 L-Glutamine <=> Adenosylcobyric acid + 4 ADP + 4 Phosphate + 4 L-Glutamate + 4 H+  (cytosol)
   Genes: vat:B7L28_04395

33. Adenosylcobinamide-Phosphate Synthase, EC 6.3.1.10
   ATP + (R)-1-Aminopropan-2-yl phosphate + Adenosylcobyric acid <=> ADP + Phosphate + H+ + Adenosyl cobinamide phosphate  (cytosol)
   Genes: vat:B7L28_04400

34. rxn04413, EC 2.7.1.156
   GTP + Adenosyl cobinamide <=> Adenosyl cobinamide phosphate + GDP + H+  (cytosol)
   Genes: vat:B7L28_04390

35. Adenosyl cobinamide phosphate guanyltransferase, EC 2.7.7.62
   GTP + Adenosyl cobinamide phosphate <=> Adenosylcobinamide-GDP + PPi  (cytosol)
   Genes: vat:B7L28_04390

36. Cobs, EC 2.7.8.26
   alpha-Ribazole + Adenosylcobinamide-GDP <=> H+ + GMP + Calomide  (cytosol)
   Genes: vat:B7L28_04405

37. Atp:Cob(I)Alamin Co-Beta-Adenosyltransferase, EC 2.5.1.17
   Cbl + ATP <=> Calomide + Triphosphate  (cytosol)
   Genes: vat:B7L28_05575 or vat:B7L28_04380 or vat:B7L28_09350

38. ATP:cobinamide Cobeta-adenosyltransferase, EC 2.5.1.17
   Cobinamide + ATP <=> Adenosyl cobinamide + Triphosphate  (cytosol)
   Genes: vat:B7L28_05575 or vat:B7L28_04380 or vat:B7L28_09350

39. ATP:cob(I)yrinic acid-a,c-diamide Cobeta-adenosyltransferase, EC 2.5.1.17
   Cob(I)yrinate diamide + ATP <=> Adenosyl cobyrinate diamide + Triphosphate  (cytosol)
   Genes: vat:B7L28_05575 or vat:B7L28_04380 or vat:B7L28_09350

40. Adenosyl cobinamide kinase, EC 2.7.1.156
   Adenosyl cobinamide + ATP <=> Adenosyl cobinamide phosphate + ADP + H+  (cytosol)
   Genes: vat:B7L28_04390

41. adenosylcobyric acid:(R)-1-aminopropan-2-ol ligase (ADP-forming), EC 6.3.1.10
   1-Aminopropan-2-ol + ATP + Adenosylcobyric acid <=> ADP + Phosphate + H+ + Adenosyl cobinamide  (cytosol)
   Genes: vat:B7L28_04400

42. adenosylcobinamide amidohydrolase, EC 3.5.1.90
   1-Aminopropan-2-ol + Adenosylcobyric acid <=> H2O + Adenosyl cobinamide  (cytosol)
   Genes: dho:Dia5BBH33_05930

43. Hydrogenobyrinic-Acid-A,C-Diamide:Cobalt Cobalt-Ligase (Adp-Forming), EC 6.6.1.2
   H2O + ATP + Co2+ + Hydrogenobyrinate diamide <=> ADP + Phosphate + 5 H+ + Cob(II)yrinate diamide  (cytosol)
   Genes: vat:B7L28_00615

44. rxn11665
   Mg-Protoporphyrin IX 13-monomethyl ester + H2O + A <=> 13(1)-Hydroxy-Mg-protoporphyrin IX 13-monomethyl ester + AH2  (cytosol)
   Genes: mel:Metbo_1983 or vat:B7L28_04815 or sast:CD934_00830 or mez:Mtc_0921 or kst:KSMBR1_1388 or clg:Calag_0724 or mxa:MXAN_4597

45. rxn11666
   13(1)-Hydroxy-Mg-protoporphyrin IX 13-monomethyl ester + A <=> 13(1)-Oxo-Mg-protoporphyrin IX 13-monomethyl ester + AH2  (cytosol)
   Genes: mel:Metbo_1983 or vat:B7L28_04815 or sast:CD934_00830 or mez:Mtc_0921 or kst:KSMBR1_1388 or clg:Calag_0724 or mxa:MXAN_4597

46. rxn11667
   13(1)-Oxo-Mg-protoporphyrin IX 13-monomethyl ester + A <=> Divinylprotochlorophyllide + AH2  (cytosol)
   Genes: mel:Metbo_1983 or vat:B7L28_04815 or sast:CD934_00830 or mez:Mtc_0921 or kst:KSMBR1_1388 or clg:Calag_0724 or mxa:MXAN_4597

47. rxn11593
   CoproporphyrinogenIII + 3 A <=> Coproporphyrin III + 3 AH2  (cytosol)
   Genes: vat:B7L28_08445

48. CobT, EC 2.4.2.21
   Nicotinate ribonucleotide + Dimethylbenzimidazole <=> Niacin + alpha-Ribazole 5'-phosphate + H+  (cytosol)
   Genes: vat:B7L28_08250 or vat:B7L28_07395 or bpl:BURPS1106A_1037 or vat:B7L28_07400

49. alpha-ribazole 5-phosphate phosphatase, EC 3.1.3.73
   H2O + alpha-Ribazole 5'-phosphate => alpha-Ribazole + Phosphate  (cytosol)
   Genes: thep:DYI95_010310

50. RXN-10642, EC 4.1.1.37
   UroporphyrinogenI + 4 H+ => CoproporphyrinogenI + 4 CO2  (cytosol)
   Genes: vat:B7L28_08455

51. threonine-phosphate synthase, EC 2.7.1.-, 2.7.1.177
   ATP + L-Threonine <=> ADP + H+ + L-Threonine phosphate  (cytosol)
   Genes: vat:B7L28_04410

52. L-threonine-O-3-phosphate carboxy-lyase, EC 4.1.1.81
   L-Threonine phosphate + H+ => (R)-1-Aminopropan-2-yl phosphate + CO2  (cytosol)
   Genes: vat:B7L28_04415

53. precorrin-6Y:NADP+ oxidoreductase, EC 1.3.1.54
   Precorrin 6B + NADP <=> Precorrin 6A + NADPH + H+  (cytosol)
   Genes: vat:B7L28_05650

Subsystem: Porphyrin and chlorophyll metabolism